A KEGG organism pathway
Organism: Acinetobacter soli (Prokaryotes > Bacteria > other Gammaproteobacteria > Acinetobacter) (part 6 of 8)
Derived from the reference map by orthology, which does not show that the pathway is active here.

Further reactions:
D-Glyceraldehyde 3-phosphate <=> 3-Phospho-D-glycerate. D-Glyceraldehyde 3-phosphate + NADP+ + H2O <=> 3-Phospho-D-glycerate + NADPH + H+ (R01058, EC 1.2.1.9). Catalysed by glyceraldehyde-3-phosphate dehydrogenase (NADP+): BEN76_15665.
Thiamin monophosphate <=> Thiamine. Thiamin monophosphate + H2O <=> Thiamine + Orthophosphate (R02135, EC 3.1.3.100). Catalysed by ribosome biogenesis GTPase / thiamine phosphate phosphatase: BEN76_10710.
2-trans,6-trans-Farnesal <=> Farnesoic acid. 2-trans,6-trans-Farnesal + NAD+ + H2O <=> Farnesoic acid + NADH + H+ (R08146, EC 1.2.1.3). Catalysed by aldehyde dehydrogenase (NAD+): BEN76_08970.
L-Threonine <=> 2-Oxobutanoate. L-Threonine <=> 2-Oxobutanoate + Ammonia (R00996, EC 4.3.1.19). Catalysed by threonine dehydratase: BEN76_07150.
S-Adenosyl-L-homocysteine <=> S-Ribosyl-L-homocysteine. S-Adenosyl-L-homocysteine + H2O <=> S-Ribosyl-L-homocysteine + Adenine (R00194, EC 3.2.2.9). Catalysed by adenosylhomocysteine nucleosidase: BEN76_09700, BEN76_10820.
7,8-Dihydroneopterin 3'-triphosphate <=> 6-Pyruvoyltetrahydropterin. 7,8-Dihydroneopterin 3'-triphosphate <=> 6-Pyruvoyltetrahydropterin + Triphosphate (R04286, EC 4.2.3.12). Catalysed by 6-pyruvoyltetrahydropterin/6-carboxytetrahydropterin synthase: BEN76_02815.
Ammonia <=> L-Glutamine. ATP + L-Glutamate + Ammonia <=> ADP + Orthophosphate + L-Glutamine (R00253, EC 6.3.1.2). Catalysed by glutamine synthetase: BEN76_02145, BEN76_02345.
Very-long-chain acyl-CoA <=> Very-long-chain alpha-carboxyacyl-CoA. ATP + Very-long-chain acyl-CoA + HCO3- <=> ADP + Orthophosphate + Very-long-chain alpha-carboxyacyl-CoA (R13256, EC 6.4.1.-). Catalysed by acetyl-CoA/propionyl-CoA/long-chain acyl-CoA carboxylase, biotin carboxylase, biotin carboxyl carrier protein: BEN76_02190.
(2R)-3-Sulfolactate <=> 3-Sulfopyruvate. (2R)-3-Sulfolactate + NAD+ <=> 3-Sulfopyruvate + NADH + H+ (R07136, EC 1.1.1.37). Catalysed by malate dehydrogenase: BEN76_10880.
L-Aspartate 4-semialdehyde <=> L-2,4-Diaminobutanoate. L-Glutamate + L-Aspartate 4-semialdehyde <=> 2-Oxoglutarate + L-2,4-Diaminobutanoate (R06977, EC 2.6.1.76). Catalysed by diaminobutyrate-2-oxoglutarate transaminase: BEN76_07770.
Propanoyl-CoA <=> Propenoyl-CoA. Electron-transferring flavoprotein + Propanoyl-CoA <=> Reduced electron-transferring flavoprotein + Propenoyl-CoA (R04432, EC 1.3.8.1). Catalysed by butyryl-CoA dehydrogenase: BEN76_05335, BEN76_16460.
3-Oxopropanoate <=> Acetyl-CoA. 3-Oxopropanoate + CoA + NAD+ <=> Acetyl-CoA + CO2 + NADH + H+ (R00705, EC 1.2.1.18, 1.2.1.27). Catalysed by malonate-semialdehyde dehydrogenase (acetylating) / methylmalonate-semialdehyde dehydrogenase: BEN76_05320.
3-Oxopropanoate <=> Acetyl-CoA. 3-Oxopropanoate + CoA + NADP+ <=> Acetyl-CoA + CO2 + NADPH + H+ (R00706, EC 1.2.1.18). Catalysed by malonate-semialdehyde dehydrogenase (acetylating) / methylmalonate-semialdehyde dehydrogenase: BEN76_05320.
Reduced FMN <=> FMN. Reduced FMN + NAD+ <=> FMN + NADH + H+ (R05705, EC 1.5.1.36). Catalysed by flavin-dependent trigonelline monooxygenase, reductase component: BEN76_02090; 4-hydroxyphenylacetate 3-hydroxylase, reductase component: BEN76_05005.
5-Carboxymethyl-2-hydroxymuconate <=> 5-Carboxy-2-oxohept-3-enedioate (R04379, EC 5.3.3.10). Catalysed by 5-carboxymethyl-2-hydroxymuconate isomerase: BEN76_05970.
Acetoacetate <=> (R)-3-Hydroxybutanoate. (R)-3-Hydroxybutanoate + NAD+ <=> Acetoacetate + NADH + H+ (R01361, EC 1.1.1.30). Catalysed by 3-hydroxybutyrate dehydrogenase: BEN76_02225.
1-Dephospho-KDO2-lipid A <=> 1-PEtN-KDO2-lipid A. Phosphatidylethanolamine + 1-Dephospho-KDO2-lipid A <=> Diacylglycerol + 1-PEtN-KDO2-lipid A (R12202, EC 2.7.8.43). Catalysed by lipid A ethanolaminephosphotransferase: BEN76_06840.
GTP <=> (8S)-3',8-Cyclo-7,8-dihydroguanosine 5'-triphosphate. GTP + S-Adenosyl-L-methionine + Reduced acceptor <=> (8S)-3',8-Cyclo-7,8-dihydroguanosine 5'-triphosphate + 5'-Deoxyadenosine + L-Methionine + Acceptor (R09394, EC 4.1.99.22). Catalysed by GTP 3',8-cyclase: BEN76_05595.
Precursor Z <=> Molybdopterin. Precursor Z + 2 Thiocarboxy-[sulfur-carrier protein] <=> Molybdopterin + 2 Sulfur-carrier protein (R09395, EC 2.8.1.12). Catalysed by molybdopterin synthase catalytic subunit: BEN76_05585.
Adenylated molybdopterin <=> Molybdoenzyme molybdenum cofactor. Adenylated molybdopterin + Molybdate <=> Molybdoenzyme molybdenum cofactor + AMP + H2O (R09735, EC 2.10.1.1). Catalysed by molybdopterin molybdotransferase: BEN76_05575.
3-Aminopropanal <=> beta-Alanine. 3-Aminopropanal + NAD+ + H2O <=> beta-Alanine + NADH + H+ (R00904, EC 1.2.1.3). Catalysed by aldehyde dehydrogenase (NAD+): BEN76_08970.
8-Amino-7-(carboxyamino)nonanoate <=> Dethiobiotin. 8-Amino-7-(carboxyamino)nonanoate + ATP <=> Dethiobiotin + ADP + Orthophosphate (R12934, EC 6.3.3.3). Catalysed by dethiobiotin synthetase: BEN76_09305.
1D-myo-Inositol 3-phosphate <=> myo-Inositol. 1D-myo-Inositol 3-phosphate + H2O <=> myo-Inositol + Orthophosphate (R01187, EC 3.1.3.25). Catalysed by myo-inositol-1(or 4)-monophosphatase: BEN76_11295.
N4-Acetylaminobutanal <=> 4-Acetamidobutanoate. N4-Acetylaminobutanal + NAD+ + H2O <=> 4-Acetamidobutanoate + NADH + H+ (R05050, EC 1.2.1.3). Catalysed by aldehyde dehydrogenase (NAD+): BEN76_08970.
Putrescine <=> gamma-L-Glutamylputrescine. ATP + L-Glutamate + Putrescine <=> ADP + Orthophosphate + gamma-L-Glutamylputrescine (R07414, EC 6.3.1.11). Catalysed by gamma-glutamylputrescine synthase: BEN76_01595.
(S)-Malate <=> Pyruvate + CO2. (S)-Malate + NADP+ <=> Pyruvate + CO2 + NADPH + H+ (R00216, EC 1.1.1.40). Catalysed by malate dehydrogenase (oxaloacetate-decarboxylating)(NADP+): BEN76_03415.
Dihydrolipoylprotein <=> Lipoylprotein. Dihydrolipoylprotein + NAD+ <=> Lipoylprotein + NADH + H+ (R03815, EC 1.8.1.4). Catalysed by dihydrolipoyl dehydrogenase: BEN76_00665, BEN76_06220, BEN76_10815.
sn-Glycerol 3-phosphate <=> 1-Acyl-sn-glycerol 3-phosphate. sn-Glycerol 3-phosphate + Acyl-CoA <=> 1-Acyl-sn-glycerol 3-phosphate + CoA (R00851, EC 2.3.1.15). Catalysed by glycerol-3-phosphate O-acyltransferase: BEN76_11225.
1,2-Diacyl-sn-glycerol <=> Triacylglycerol. Triacylglycerol + CoA <=> 1,2-Diacyl-sn-glycerol + Acyl-CoA (R02251, EC 2.3.1.20). Catalysed by wax synthase / diacylglycerol O-acyltransferase: BEN76_09415.
2,5-Dioxopentanoate <=> 2-Oxoglutarate. 2,5-Dioxopentanoate + NADP+ + H2O <=> 2-Oxoglutarate + NADPH + H+ (R00264, EC 1.2.1.26, 1.2.1.3). Catalysed by aldehyde dehydrogenase (NAD+): BEN76_08970; 2,5-dioxopentanoate dehydrogenase: BEN76_05095.
(S)-1-Pyrroline-5-carboxylate <=> L-Proline. L-Proline + NAD+ <=> (S)-1-Pyrroline-5-carboxylate + NADH + H+ (R01248, EC 1.5.1.2). Catalysed by pyrroline-5-carboxylate reductase: BEN76_10325.
Prephenate <=> 3-(4-Hydroxyphenyl)pyruvate. Prephenate + NAD+ <=> 3-(4-Hydroxyphenyl)pyruvate + CO2 + NADH + H+ (R01728, EC 1.3.1.12). Catalysed by cyclohexadieny/prephenate dehydrogenase / 3-phosphoshikimate 1-carboxyvinyltransferase: BEN76_03735.
L-Arogenate <=> L-Phenylalanine. L-Arogenate <=> L-Phenylalanine + H2O + CO2 (R00691, EC 4.2.1.51). Catalysed by chorismate mutase / prephenate dehydratase: BEN76_03730.
L-Ornithine <=> Putrescine. L-Ornithine <=> Putrescine + CO2 (R00670, EC 4.1.1.17). Catalysed by ornithine decarboxylase: BEN76_08845.
D-Glucose 1-phosphate <=> D-Glucose 6-phosphate (R08639, EC 5.4.2.2). Catalysed by phosphomannomutase / phosphoglucomutase: BEN76_09110.
Hexadecanoic acid <=> Palmitoyl-CoA. ATP + Hexadecanoic acid + CoA <=> AMP + Palmitoyl-CoA + Diphosphate (R01280, EC 6.2.1.3). Catalysed by long-chain-fatty-acid---CoA ligase: BEN76_14170.
Ubiquinone + NADH + H+ => Ubiquinol + NAD+. Ubiquinone + NADH + H+ + 4 H+ <=> Ubiquinol + NAD+ + 4 H+ (R11945, EC 7.1.1.2). Catalysed by NADH-quinone oxidoreductase subunit A: BEN76_09925; NADH-quinone oxidoreductase subunit B: BEN76_09920; NADH-quinone oxidoreductase subunit E: BEN76_09910; NADH-quinone oxidoreductase subunit F: BEN76_09905; NADH-quinone oxidoreductase subunit G: BEN76_09900; NADH-quinone oxidoreductase subunit H: BEN76_09895; NADH-quinone oxidoreductase subunit I: BEN76_09890; NADH-quinone oxidoreductase subunit J: BEN76_09885; NADH-quinone oxidoreductase subunit K: BEN76_09880; NADH-quinone oxidoreductase subunit L: BEN76_09875; NADH-quinone oxidoreductase subunit M: BEN76_09870; NADH-quinone oxidoreductase subunit N: BEN76_09865; NADH-quinone oxidoreductase subunit C/D: BEN76_09915.
D-Ribose 5-phosphate <=> 5-Phospho-alpha-D-ribose 1-diphosphate. ATP + D-Ribose 5-phosphate <=> AMP + 5-Phospho-alpha-D-ribose 1-diphosphate (R01049, EC 2.7.6.1). Catalysed by ribose-phosphate pyrophosphokinase: BEN76_00510.
2-Oxoadipate <=> Glutaryl-CoA. 2-Oxoadipate + CoA + NAD+ <=> Glutaryl-CoA + CO2 + NADH + H+ (R01933, EC 1.2.1.-). Catalysed by dihydrolipoyl dehydrogenase: BEN76_00665, BEN76_06220, BEN76_10815; 2-oxoglutarate dehydrogenase E2 component (dihydrolipoamide succinyltransferase): BEN76_00660.
3-Dehydroshikimate <=> 3,4-Dihydroxybenzoate. 3-Dehydroshikimate <=> 3,4-Dihydroxybenzoate + H2O (R01627, EC 4.2.1.118). Catalysed by 3-dehydroshikimate dehydratase: BEN76_04810.
Cadaverine <=> N-Hydroxycadaverine. Cadaverine + FADH2 + Oxygen <=> N-Hydroxycadaverine + FAD + H2O (R13598, EC 1.14.13.-). Catalysed by putrescine/cadaverine/1,3-diaminopropane N-hydroxylase: BEN76_08850.
Malonyl-[acyl-carrier protein] + Hexadecanoyl-[acp] <=> 3-Oxostearoyl-[acp]. Hexadecanoyl-[acp] + Malonyl-[acyl-carrier protein] <=> 3-Oxostearoyl-[acp] + Acyl-carrier protein + CO2 (R07762, EC 2.3.1.41). Catalysed by 3-oxoacyl-[acyl-carrier-protein] synthase I: BEN76_09220, BEN76_15820.
3-Oxostearoyl-[acp] <=> (3R)-3-Hydroxyoctadecanoyl-[acyl-carrier protein]. 3-Oxostearoyl-[acp] + NADPH + H+ <=> (3R)-3-Hydroxyoctadecanoyl-[acyl-carrier protein] + NADP+ (R07763, EC 1.1.1.100). Catalysed by 3-oxoacyl-[acyl-carrier protein] reductase: BEN76_04995, BEN76_05790, BEN76_09255, BEN76_15830.
(3R)-3-Hydroxyoctadecanoyl-[acyl-carrier protein] <=> (2E)-Octadecenoyl-[acp]. (3R)-3-Hydroxyoctadecanoyl-[acyl-carrier protein] <=> (2E)-Octadecenoyl-[acp] + H2O (R07764, EC 2.3.1.-, 4.2.1.-). Catalysed by 3-hydroxyacyl-[acyl-carrier-protein] dehydratase: BEN76_07040.
(2E)-Octadecenoyl-[acp] <=> Octadecanoyl-[acyl-carrier protein]. (2E)-Octadecenoyl-[acp] + NADH + H+ <=> Octadecanoyl-[acyl-carrier protein] + NAD+ (R07765, EC 1.3.1.9). Catalysed by enoyl-[acyl-carrier protein] reductase I: BEN76_10695.
Retinol <=> Retinal. Retinol + NAD+ <=> Retinal + NADH + H+ (R02124, EC 1.1.1.1). Catalysed by alcohol dehydrogenase: BEN76_00420, BEN76_05755; S-(hydroxymethyl)glutathione dehydrogenase / alcohol dehydrogenase: BEN76_05460.
CoA <=> Acyl-carrier protein. CoA + Apo-[acyl-carrier protein] <=> Adenosine 3',5'-bisphosphate + Acyl-carrier protein (R01625, EC 2.7.8.7, 2.7.8.-). Catalysed by enterobactin synthetase component D / holo-[acyl-carrier protein] synthase: BEN76_08835; 4'-phosphopantetheinyl transferase: BEN76_15835.
Pantetheine 4'-phosphate <=> Dephospho-CoA. Dephospho-CoA + H2O <=> Pantetheine 4'-phosphate + AMP (R03036, EC 3.6.1.9). Catalysed by nucleoside triphosphate diphosphatase: BEN76_10475.
Acetoacetyl-CoA <=> Acetoacetate. Succinyl-CoA + Acetoacetate <=> Succinate + Acetoacetyl-CoA (R00410, EC 2.8.3.5). Catalysed by 3-oxoacid CoA-transferase subunit A: BEN76_02210; 3-oxoacid CoA-transferase subunit B: BEN76_02205.
Acetoacetyl-CoA <=> (S)-3-Hydroxybutanoyl-CoA. (S)-3-Hydroxybutanoyl-CoA + NADP+ <=> Acetoacetyl-CoA + NADPH + H+ (R01976, EC 1.1.1.157). Catalysed by 3-hydroxybutyryl-CoA dehydrogenase: BEN76_04700.
(S)-3-Hydroxybutanoyl-CoA <=> (R)-3-Hydroxybutanoyl-CoA (R03276, EC 5.1.2.3). Catalysed by 3-hydroxyacyl-CoA dehydrogenase / enoyl-CoA hydratase / 3-hydroxybutyryl-CoA epimerase: BEN76_00110; 3-hydroxyacyl-CoA dehydrogenase / enoyl-CoA hydratase / 3-hydroxybutyryl-CoA epimerase / enoyl-CoA isomerase: BEN76_14775.
3-Oxopropanoate <=> beta-Alanine. beta-Alanine + 2-Oxoglutarate <=> 3-Oxopropanoate + L-Glutamate (R00908, EC 2.6.1.19). Catalysed by 4-aminobutyrate aminotransferase: BEN76_12100.
Propanoyl-CoA <=> Propanoyl phosphate. Propanoyl-CoA + Orthophosphate <=> Propanoyl phosphate + CoA (R00921, EC 2.3.1.8). Catalysed by phosphate acetyltransferase: BEN76_15635.
Propanoyl-CoA <=> 2-Methylacetoacetyl-CoA. Propanoyl-CoA + Acetyl-CoA <=> CoA + 2-Methylacetoacetyl-CoA (R00927, EC 2.3.1.16). Catalysed by acetyl-CoA acyltransferase: fadA.
2,5-Dichloro-4-oxohex-2-enedioate <=> 2,5-Dichloro-carboxymethylenebut-2-en-4-olide. 2,5-Dichloro-carboxymethylenebut-2-en-4-olide + H2O <=> 2,5-Dichloro-4-oxohex-2-enedioate (R06835, EC 3.1.1.45). Catalysed by carboxymethylenebutenolidase: BEN76_01175.
Fumarate <=> L-Aspartate. L-Aspartate <=> Fumarate + Ammonia (R00490, EC 4.3.1.1). Catalysed by aspartate ammonia-lyase: BEN76_04955.
L-Glutamate <=> L-Glutamine. L-Glutamine + H2O <=> L-Glutamate + Ammonia (R00256, EC 3.5.1.38, 6.3.5.5). Catalysed by carbamoyl-phosphate synthase large subunit: BEN76_00725; carbamoyl-phosphate synthase small subunit: BEN76_00730; glutamin-(asparagin-)ase: BEN76_06565.
L-Glutamate <=> D-Glutamate (R00260, EC 5.1.1.3). Catalysed by glutamate racemase: BEN76_11335.
2-Oxoglutarate <=> L-Glutamate. 2 L-Glutamate + NADP+ <=> L-Glutamine + 2-Oxoglutarate + NADPH + H+ (R00114, EC 1.4.1.13). Catalysed by glutamate synthase (NADPH) large chain: BEN76_11715; glutamate synthase (NADPH) small chain: BEN76_11710.
L-Glutamate <=> (S)-1-Pyrroline-5-carboxylate. (S)-1-Pyrroline-5-carboxylate + NAD+ + 2 H2O <=> L-Glutamate + NADH + H+ (R00707, EC 1.2.1.88). Catalysed by RHH-type transcriptional regulator, proline utilization regulon repressor / proline dehydrogenase / delta 1-pyrroline-5-carboxylate dehydrogenase: putA.
2-Oxoglutarate <=> L-Glutamate. L-Glutamate + NAD+ + H2O <=> 2-Oxoglutarate + Ammonia + NADH + H+ (R00243, EC 1.4.1.3). Catalysed by glutamate dehydrogenase (NAD(P)+): BEN76_01165, BEN76_09775, BEN76_16560.
Glyoxylate <=> Glycolate. Glycolate + NADP+ <=> Glyoxylate + NADPH + H+ (R00465, EC 1.1.1.79). Catalysed by glyoxylate/hydroxypyruvate/2-ketogluconate reductase: BEN76_07310.
(4R)-4-Hydroxy-2-oxoglutarate <=> L-erythro-4-Hydroxyglutamate. L-erythro-4-Hydroxyglutamate + 2-Oxoglutarate <=> (4R)-4-Hydroxy-2-oxoglutarate + L-Glutamate (R05052, EC 2.6.1.1). Catalysed by aspartate aminotransferase: BEN76_01660.
L-erythro-4-Hydroxyglutamate <=> L-1-Pyrroline-3-hydroxy-5-carboxylate. L-1-Pyrroline-3-hydroxy-5-carboxylate + NAD+ + 2 H2O <=> L-erythro-4-Hydroxyglutamate + NADH + H+ (R04444, EC 1.2.1.88). Catalysed by RHH-type transcriptional regulator, proline utilization regulon repressor / proline dehydrogenase / delta 1-pyrroline-5-carboxylate dehydrogenase: putA.
L-erythro-4-Hydroxyglutamate <=> L-1-Pyrroline-3-hydroxy-5-carboxylate. L-1-Pyrroline-3-hydroxy-5-carboxylate + NADP+ + 2 H2O <=> L-erythro-4-Hydroxyglutamate + NADPH + H+ (R04445, EC 1.2.1.88). Catalysed by RHH-type transcriptional regulator, proline utilization regulon repressor / proline dehydrogenase / delta 1-pyrroline-5-carboxylate dehydrogenase: putA.
L-erythro-4-Hydroxyglutamate <=> L-4-Hydroxyglutamate semialdehyde. L-erythro-4-Hydroxyglutamate + NADH + H+ <=> L-4-Hydroxyglutamate semialdehyde + NAD+ + H2O (R05051, EC 1.2.1.88). Catalysed by RHH-type transcriptional regulator, proline utilization regulon repressor / proline dehydrogenase / delta 1-pyrroline-5-carboxylate dehydrogenase: putA.
Hydroxypyruvate <=> 2-Hydroxy-3-oxopropanoate (R01394, EC 5.3.1.22). Catalysed by hydroxypyruvate isomerase: BEN76_10520.
Pyruvate <=> (S)-Lactate. (S)-Lactate + 2 Ferricytochrome c <=> Pyruvate + 2 Ferrocytochrome c + 2 H+ (R00196, EC 1.1.2.3). Catalysed by L-lactate dehydrogenase (cytochrome): lldD (BEN76_13700).
Acetate <=> Acetyl adenylate. ATP + Acetate <=> Diphosphate + Acetyl adenylate (R00316, EC 6.2.1.1). Catalysed by acetyl-CoA synthetase: BEN76_02560, BEN76_05330, BEN76_12225.
Acetyl adenylate <=> Acetyl-CoA. Acetyl adenylate + CoA <=> AMP + Acetyl-CoA (R00236, EC 6.2.1.1). Catalysed by acetyl-CoA synthetase: BEN76_02560, BEN76_05330, BEN76_12225.
Acetaldehyde <=> Acetate. Acetaldehyde + NAD+ + H2O <=> Acetate + NADH + H+ (R00710, EC 1.2.1.3). Catalysed by aldehyde dehydrogenase (NAD+): BEN76_08970.
Acetaldehyde <=> Acetate. Acetaldehyde + NADP+ + H2O <=> Acetate + NADPH + H+ (R00711, EC 1.2.1.-). Catalysed by aldehyde dehydrogenase: BEN76_05995.
Pyruvate <=> Acetyl-CoA. Pyruvate + CoA + NAD+ <=> Acetyl-CoA + CO2 + NADH + H+ (R00209, EC 1.2.1.104). Catalysed by pyruvate dehydrogenase E1 component: BEN76_12305; dihydrolipoyl dehydrogenase: BEN76_00665, BEN76_06220, BEN76_10815; pyruvate dehydrogenase E2 component (dihydrolipoyllysine-residue acetyltransferase): BEN76_06225, BEN76_12300.
Pyruvate <=> (R)-Lactate. (R)-Lactate + NAD+ <=> Pyruvate + NADH + H+ (R00704, EC 1.1.1.28). Catalysed by D-lactate dehydrogenase (quinone): BEN76_13705.
Pyruvate <=> L-Cysteine. L-Cysteine + H2O <=> Hydrogen sulfide + Pyruvate + Ammonia (R00782, EC 4.4.1.13). Catalysed by cysteine-S-conjugate beta-lyase: BEN76_11185, BEN76_15180.
L-Cystine <=> Thiocysteine. L-Cystine + H2O <=> Pyruvate + Ammonia + Thiocysteine (R02408, EC 4.4.1.13). Catalysed by cysteine-S-conjugate beta-lyase: BEN76_11185, BEN76_15180.
L-Cysteate <=> 3-Sulfopyruvate. L-Cysteate + 2-Oxoglutarate <=> 3-Sulfopyruvate + L-Glutamate (R02433, EC 2.6.1.1). Catalysed by aspartate aminotransferase: BEN76_01660.
D-Alanine <=> D-Alanyl-D-alanine. ATP + 2 D-Alanine <=> ADP + Orthophosphate + D-Alanyl-D-alanine (R01150, EC 6.3.2.4). Catalysed by D-alanine-D-alanine ligase: BEN76_12340.
Pyruvate <=> Mercaptopyruvate. Mercaptopyruvate + Thioredoxin <=> Hydrogen sulfide + Pyruvate + Thioredoxin disulfide (R03105, EC 2.8.1.2). Catalysed by thiosulfate/3-mercaptopyruvate sulfurtransferase: BEN76_12575.
Pyruvate <=> Acetate. Pyruvate + Ubiquinone + H2O <=> Acetate + Ubiquinol + CO2 (R03145, EC 1.2.5.1). Catalysed by pyruvate dehydrogenase (quinone): BEN76_11860.
3-Sulfinylpyruvate <=> 3-Sulfino-L-alanine. 3-Sulfino-L-alanine + 2-Oxoglutarate <=> 3-Sulfinylpyruvate + L-Glutamate (R02619, EC 2.6.1.1). Catalysed by aspartate aminotransferase: BEN76_01660.
L-Cysteine + [Enzyme]-cysteine <=> [Enzyme]-S-sulfanylcysteine. [Enzyme]-cysteine + L-Cysteine <=> [Enzyme]-S-sulfanylcysteine + L-Alanine (R07460, EC 2.8.1.7). Catalysed by cysteine desulfurase: BEN76_06930.
Pyruvate <=> (R)-Lactate. (R)-Lactate + Quinone <=> Pyruvate + Hydroquinone (R11591, EC 1.1.5.12). Catalysed by D-lactate dehydrogenase (quinone): BEN76_13705.
Mercaptopyruvate <=> L-Cysteine. L-Cysteine + 2-Oxoglutarate <=> Mercaptopyruvate + Glutamate (R00896, EC 2.6.1.1). Catalysed by aspartate aminotransferase: BEN76_01660.
Methylglyoxal <=> Hydroxyacetone. Methylglyoxal + NADPH + H+ <=> Hydroxyacetone + NADP+ (R02528, EC 1.1.1.-). Catalysed by NADP-dependent alcohol dehydrogenase: BEN76_06495.
Oxaloacetate <=> L-Aspartate. L-Aspartate + H2O + Oxygen <=> Oxaloacetate + Ammonia + Hydrogen peroxide (R00357, EC 1.4.3.16). Catalysed by L-aspartate oxidase: BEN76_01585.
Glyoxylate <=> Glycolate. Glycolate + NAD+ <=> Glyoxylate + NADH + H+ (R00717, EC 1.1.1.29). Catalysed by glycerate dehydrogenase: BEN76_05105, BEN76_11420.
2-Oxoglutarate <=> Succinyl-CoA. 2-Oxoglutarate + CoA + NAD+ <=> Succinyl-CoA + CO2 + NADH + H+ (R08549, EC 1.2.1.105). Catalysed by 2-oxoglutarate dehydrogenase E1 component: BEN76_00655; dihydrolipoyl dehydrogenase: BEN76_00665, BEN76_06220, BEN76_10815; 2-oxoglutarate dehydrogenase E2 component (dihydrolipoamide succinyltransferase): BEN76_00660.
D-Glutamate <=> D-Glutamine. D-Glutamine + H2O <=> D-Glutamate + Ammonia (R01579, EC 3.5.1.38). Catalysed by glutamin-(asparagin-)ase: BEN76_06565.
2-Methylpropanoyl-CoA <=> 2-Methylprop-2-enoyl-CoA. 2-Methylpropanoyl-CoA + Acceptor <=> 2-Methylprop-2-enoyl-CoA + Reduced acceptor (R02661, EC 1.3.8.1, 1.3.8.7). Catalysed by butyryl-CoA dehydrogenase: BEN76_05335, BEN76_16460; acyl-CoA dehydrogenase: BEN76_04860, BEN76_05500, BEN76_06890, BEN76_16420.
2-Methylprop-2-enoyl-CoA <=> (S)-3-Hydroxyisobutyryl-CoA. 2-Methylprop-2-enoyl-CoA + H2O <=> (S)-3-Hydroxyisobutyryl-CoA (R04224, EC 4.2.1.17). Catalysed by enoyl-CoA hydratase: BEN76_04705, BEN76_05340; 3-hydroxyacyl-CoA dehydrogenase / enoyl-CoA hydratase / 3-hydroxybutyryl-CoA epimerase: BEN76_00110; 3-hydroxyacyl-CoA dehydrogenase / enoyl-CoA hydratase / 3-hydroxybutyryl-CoA epimerase / enoyl-CoA isomerase: BEN76_14775.
(S)-3-Hydroxyisobutyrate <=> (S)-Methylmalonate semialdehyde. (S)-3-Hydroxyisobutyrate + NAD+ <=> (S)-Methylmalonate semialdehyde + NADH + H+ (R05066, EC 1.1.1.31). Catalysed by 3-hydroxyisobutyrate dehydrogenase: BEN76_03280, BEN76_05325, BEN76_08965.
(S)-Methylmalonate semialdehyde <=> Propanoyl-CoA. (S)-Methylmalonate semialdehyde + CoA + NAD+ <=> Propanoyl-CoA + CO2 + NADH + H+ (R00935, EC 1.2.1.27). Catalysed by malonate-semialdehyde dehydrogenase (acetylating) / methylmalonate-semialdehyde dehydrogenase: BEN76_05320.
(S)-Methylmalonate semialdehyde <=> Methylmalonate. (S)-Methylmalonate semialdehyde + NAD+ + H2O <=> Methylmalonate + NADH + H+ (R03869, EC 1.2.1.3). Catalysed by aldehyde dehydrogenase (NAD+): BEN76_08970.
(9Z,12Z,15Z)-Octadecatrienoic acid <=> Phosphatidylcholine. Phosphatidylcholine + H2O <=> 1-Acyl-sn-glycero-3-phosphocholine + (9Z,12Z,15Z)-Octadecatrienoic acid (R07859, EC 3.1.1.4). Catalysed by phospholipase A1/A2: BEN76_07165.
(9Z,12Z,15Z)-Octadecatrienoic acid <=> Phosphatidylcholine. Phosphatidylcholine + H2O <=> 2-Acyl-sn-glycero-3-phosphocholine + (9Z,12Z,15Z)-Octadecatrienoic acid (R07860, EC 3.1.1.32). Catalysed by phospholipase A1/A2: BEN76_07165.
D-Phenylalanine <=> Phenylpyruvate. D-Phenylalanine + H2O + Quinone <=> Phenylpyruvate + Ammonia + Hydroquinone (R01374, EC 1.4.5.1). Catalysed by D-amino-acid dehydrogenase: BEN76_05895, BEN76_13745.
Phenylpyruvate <=> 2-Hydroxyphenylacetate. Phenylpyruvate + Oxygen <=> 2-Hydroxyphenylacetate + CO2 (R01372, EC 1.13.11.27). Catalysed by 4-hydroxyphenylpyruvate dioxygenase: BEN76_13735.
2-Phenylacetamide <=> Phenylacetic acid. 2-Phenylacetamide + H2O <=> Phenylacetic acid + Ammonia (R02540, EC 3.5.1.4). Catalysed by amidase: BEN76_04965.
Phenylacetic acid <=> Phenylacetaldehyde. Phenylacetaldehyde + NAD+ + H2O <=> Phenylacetic acid + NADH + H+ (R02536, EC 1.2.1.39). Catalysed by phenylacetaldehyde dehydrogenase: BEN76_16485.
L-Phenylalanine <=> 2-Phenylacetamide. L-Phenylalanine + Oxygen <=> 2-Phenylacetamide + CO2 (R00698, EC 1.11.1.21). Catalysed by catalase-peroxidase: BEN76_15290.
4-Hydroxyphenylacetaldehyde <=> 4-Hydroxyphenylacetate. 4-Hydroxyphenylacetaldehyde + NAD+ + H2O <=> 4-Hydroxyphenylacetate + NADH + H+ (R02695, EC 1.2.1.39). Catalysed by phenylacetaldehyde dehydrogenase: BEN76_16485.
4-Hydroxyphenylacetate <=> 3,4-Dihydroxyphenylacetate. 4-Hydroxyphenylacetate + Oxygen + NADH + H+ <=> 3,4-Dihydroxyphenylacetate + NAD+ + H2O (R02698, EC 1.14.14.9). Catalysed by 4-hydroxyphenylacetate 3-hydroxylase, reductase component: BEN76_05005.
Feruloyl-CoA <=> 4-Hydroxy-3-methoxyphenyl-beta-hydroxypropanoyl-CoA. Feruloyl-CoA + H2O <=> 4-Hydroxy-3-methoxyphenyl-beta-hydroxypropanoyl-CoA (R05772, EC 4.1.2.61). Catalysed by feruloyl-CoA hydratase/lyase: BEN76_04875.
4-Hydroxy-3-methoxyphenyl-beta-hydroxypropanoyl-CoA <=> 4-Hydroxy-3-methoxy-benzaldehyde. 4-Hydroxy-3-methoxyphenyl-beta-hydroxypropanoyl-CoA <=> 4-Hydroxy-3-methoxy-benzaldehyde + Acetyl-CoA (R05773, EC 4.1.2.61). Catalysed by feruloyl-CoA hydratase/lyase: BEN76_04875.
4-Hydroxy-3-methoxy-benzaldehyde <=> Vanillate. 4-Hydroxy-3-methoxy-benzaldehyde + NAD+ + H2O <=> Vanillate + NADH + H+ (R05699, EC 1.2.1.67). Catalysed by vanillin dehydrogenase: BEN76_04870.
Ferulate <=> Feruloyl-CoA. Ferulate + CoA + ATP <=> Feruloyl-CoA + Products of ATP breakdown (R05744, EC 6.2.1.34). Catalysed by trans-feruloyl-CoA synthase: BEN76_04865.
4-Coumaryl alcohol <=> p-Hydroxyphenyl lignin (R04007, EC 1.11.1.21). Catalysed by catalase-peroxidase: BEN76_15290.
Coniferyl alcohol <=> Guaiacyl lignin (R02596, EC 1.11.1.21). Catalysed by catalase-peroxidase: BEN76_15290.
Sinapyl alcohol <=> Syringyl lignin (R03919, EC 1.11.1.21). Catalysed by catalase-peroxidase: BEN76_15290.
Itaconate <=> Itaconyl-CoA. ATP + Itaconate + CoA <=> ADP + Orthophosphate + Itaconyl-CoA (R02404, EC 6.2.1.5). Catalysed by succinyl-CoA synthetase alpha subunit: BEN76_00675; succinyl-CoA synthetase beta subunit: BEN76_00670.
GTP <=> GMP. GTP + H2O <=> GMP + Diphosphate (R00426, EC 3.6.1.9). Catalysed by nucleoside triphosphate diphosphatase: BEN76_10475.
GTP <=> Guanosine 3'-diphosphate 5'-triphosphate. ATP + GTP <=> AMP + Guanosine 3'-diphosphate 5'-triphosphate (R00429, EC 2.7.6.5). Catalysed by GTP pyrophosphokinase: BEN76_10485; GTP diphosphokinase / guanosine-3',5'-bis(diphosphate) 3'-diphosphatase: BEN76_11640.
Guanosine 3'-diphosphate 5'-triphosphate <=> Guanosine 3',5'-bis(diphosphate). Guanosine 3'-diphosphate 5'-triphosphate + H2O <=> Guanosine 3',5'-bis(diphosphate) + Orthophosphate (R03409, EC 3.6.1.11, 3.6.1.40). Catalysed by exopolyphosphatase / guanosine-5'-triphosphate,3'-diphosphate pyrophosphatase: BEN76_10340.
Guanosine 3',5'-bis(diphosphate) <=> GDP. Guanosine 3',5'-bis(diphosphate) + H2O <=> GDP + Diphosphate (R00336, EC 3.1.7.2). Catalysed by GTP diphosphokinase / guanosine-3',5'-bis(diphosphate) 3'-diphosphatase: BEN76_11640.
GTP <=> 3',5'-Cyclic GMP. GTP <=> 3',5'-Cyclic GMP + Diphosphate (R00434, EC 4.6.1.1). Catalysed by adenylate cyclase: BEN76_06960.
Guanine <=> GMP. GMP + Diphosphate <=> Guanine + 5-Phospho-alpha-D-ribose 1-diphosphate (R01229, EC 2.4.2.22, 2.4.2.8). Catalysed by hypoxanthine phosphoribosyltransferase: BEN76_13215; xanthine phosphoribosyltransferase: BEN76_10920.
Xanthine <=> Xanthosine 5'-phosphate. Xanthosine 5'-phosphate + Diphosphate <=> Xanthine + 5-Phospho-alpha-D-ribose 1-diphosphate (R02142, EC 2.4.2.22, 2.4.2.8). Catalysed by hypoxanthine phosphoribosyltransferase: BEN76_13215; xanthine phosphoribosyltransferase: BEN76_10920.
Xanthosine 5'-phosphate <=> Xanthosine. Xanthosine 5'-phosphate + H2O <=> Xanthosine + Orthophosphate (R02719, EC 3.1.3.5). Catalysed by 5'/3'-nucleotidase: BEN76_07625; 5'-nucleotidase / UDP-sugar diphosphatase: BEN76_13090.
Xanthosine <=> Xanthine. Xanthosine + Orthophosphate <=> Xanthine + alpha-D-Ribose 1-phosphate (R02297, EC 2.4.2.1). Catalysed by purine/pyrimidine-nucleoside phosphorylase: BEN76_14855.
dGTP <=> dGMP. dGTP + H2O <=> dGMP + Diphosphate (R01855, EC 3.6.1.-). Catalysed by XTP/dITP diphosphohydrolase: BEN76_15570.
dGTP <=> Deoxyguanosine. dGTP + H2O <=> Deoxyguanosine + Triphosphate (R01856, EC 3.1.5.1). Catalysed by dGTPase: BEN76_01475.
Deoxyguanosine <=> dGMP. dGMP + H2O <=> Deoxyguanosine + Orthophosphate (R01968, EC 3.1.3.5). Catalysed by 5'/3'-nucleotidase: BEN76_07625; 5'-nucleotidase / UDP-sugar diphosphatase: BEN76_13090.
Dihydrofolate <=> Folate. Dihydrofolate + NAD+ <=> Folate + NADH + H+ (R02235, EC 1.5.1.3). Catalysed by dihydrofolate reductase: BEN76_15510.
Folate <=> Tetrahydrofolate. Tetrahydrofolate + 2 NAD+ <=> Folate + 2 NADH + 2 H+ (R00937, EC 1.5.1.3). Catalysed by dihydrofolate reductase: BEN76_15510.
Tetrahydrofolate <=> 10-Formyltetrahydrofolate. 10-Formyltetrahydrofolate + H2O <=> Formate + Tetrahydrofolate (R00944, EC 3.5.1.10). Catalysed by formyltetrahydrofolate deformylase: BEN76_02040, BEN76_15475.
Folinic acid <=> 5,10-Methenyltetrahydrofolate. ATP + Folinic acid + H+ <=> ADP + Orthophosphate + 5,10-Methenyltetrahydrofolate (R02301, EC 6.3.3.2). Catalysed by 5-formyltetrahydrofolate cyclo-ligase: BEN76_08205.

This pathway is Metabolic pathways - Acinetobacter soli.
KEGG pathway asol01100
